MetaCyc:L-tyrosine biosynthesis II in an organism or community that the file does not name
Subsystem of Model Exported from COBRA Toolbox (emilpaulitz/PCM), a genome-scale metabolic model of an organism or community that the file does not name. It holds 4 reactions and 4 genes.

- NADP+ + Arogenate => NADPH + CO2, carbon dioxide + L-Tyrosine in the chloroplast. L-arogenate:NADP+ oxidoreductase (EC 1.3.1.78), encoded by ATAre_2_1G24380.
- Chorismate <=> Prephenate in the chloroplast. Chorismate pyruvatemutase (EC 5.4.99.5), encoded by ATAre_2_3G38250.
- alpha-Ketoglutarate, 2-Oxoglutarate + Arogenate <=> Glutamate + Prephenate in the chloroplast. L-arogenate:2-oxoglutarate aminotransferase (EC 2.6.1.79), encoded by ATAre_2_2G21970.
- Oxaloacetate + Arogenate <=> Aspartate + Prephenate in the chloroplast. L-arogenate:2-oxoglutarate aminotransferase (EC 2.6.1.57, 2.6.1.78), encoded by At2g22250. Imported from aragem model, gpr from Uniprot